Cardiolipin Biosynthesis CL(i-14:0/18:0/18:2(9Z,11Z)/19:0) (SMP0240203, PW241953)

Organism: Homo sapiens
Category: Metabolite Pathway / Metabolic

Reactions among these elements:
1. Dihydroxyacetone phosphate + NADH => Glycerol 3-phosphate + NAD; catalysed by Glycerol-3-phosphate dehydrogenase [NAD(+)], cytoplasmic (GPD1)
2. Isotetradecanoyl-CoA + Glycerol 3-phosphate => Coenzyme A + LysoPA(i-14:0/0:0); catalysed by Glycerol-3-phosphate acyltransferase (GPAM)

Proteins:
Glycerol-3-phosphate dehydrogenase [NAD(+)], cytoplasmic (GPD1, P21695); 1-Acyl-sn-glycerol-3-phosphate acyltransferase epsilon (AGPAT5, Q9NUQ2); Phosphatidate cytidylyltransferase 2 (CDS2, O95674); CDP-diacylglycerol--glycerol-3-phosphate 3-phosphatidyltransferase, mitochondrial (PGS1, Q32NB8); Phosphatidylglycerophosphatase and protein-tyrosine phosphatase 1 (PTPMT1, Q8WUK0); Cardiolipin synthase (CRLS1, Q9UJA2); Glycerol-3-phosphate acyltransferase

Genes in the diagram:
GPAM

Metabolites:
Coenzyme A; Cytidine monophosphate; Cytidine triphosphate; Dihydroxyacetone phosphate; Glycerol 3-phosphate; Hydrogen Ion; Isotetradecanoyl-CoA; LysoPA(i-14:0/0:0); NAD; NADH; PG(16:0/16:0); Phosphate; Pyrophosphate; Stearoyl-CoA; Water

Description:
Cardiolipin (CL) is an important component of the inner mitochondrial membrane where it constitutes about 20% of the total lipid composition. It is essential for the optimal function of numerous enzymes that are involved in mitochondrial energy metabolism (Wikipedia). Cardiolipin biosynthesis occurs mainly in the mitochondria, but there also exists an alternative synthesis route for CDP-diacylglycerol that takes place in the endoplasmic reticulum. This second route may supplement this pathway. All membrane-localized enzymes are coloured dark green in the image. First, dihydroxyacetone phosphate (or glycerone phosphate) from glycolysis is used by the cytosolic enzyme glycerol-3-phosphate dehydrogenase [NAD(+)] to synthesize sn-glycerol 3-phosphate. Second, the mitochondrial outer membrane enzyme glycerol-3-phosphate acyltransferase esterifies an acyl-group to the sn-1 position of sn-glycerol 3-phosphate to form 1-acyl-sn-glycerol 3-phosphate (lysophosphatidic acid or LPA). Third, the enzyme 1-acyl-sn-glycerol-3-phosphate acyltransferase converts LPA into phosphatidic acid (PA or 1,2-diacyl-sn-glycerol 3-phosphate) by esterifying an acyl-group to the sn-2 position of the glycerol backbone. PA is then transferred to the inner mitochondrial membrane to continue cardiolipin synthesis. Fourth, magnesium-dependent phosphatidate cytidylyltransferase catalyzes the conversion of PA into CDP-diacylglycerol. Fifth, CDP-diacylglycerol--glycerol-3-phosphate 3-phosphatidyltransferase synthesizes phosphatidylglycerophosphate (PGP). Sixth, phosphatidylglycerophosphatase and protein-tyrosine phosphatase dephosphorylates PGP to form phosphatidylglycerol (PG). Last, cardiolipin synthase catalyzes the synthesis of cardiolipin by transferring a phosphatidyl group from a second CDP-diacylglycerol to PG. It requires a divalent metal cation cofactor.

References:
PMID 16678169, PMID 21173190, PMID 22409430, PMID 16460752, PMID 24549054, PMID 7772607, PMID 14702039, PMID 17974005